Ubiquinone and other terpenoid-quinone biosynthesis - Shewanella baltica OS117
KEGG pathway sbs00130
Organism: Shewanella baltica OS117 (Prokaryotes > Bacteria > other Gammaproteobacteria > Shewanella)
Derived from the reference map by orthology, which does not show that the pathway is active here.
Only part of this genome's gene assignments is listed here.
Class: Metabolism > Metabolism of cofactors and vitamins

Menaquinone biosynthesis, chorismate (+ polyprenyl-PP) => menaquinol (module M00116, complete in this genome)
1) Chorismate <=> Isochorismate (R01717, EC 5.4.4.2). Catalysed by menaquinone-specific isochorismate synthase: Sbal117_0088.
2) Isochorismate => 2-Succinyl-5-enolpyruvyl-6-hydroxy-3-cyclohexene-1-carboxylate. Isochorismate + 2-Oxoglutarate <=> 2-Succinyl-5-enolpyruvyl-6-hydroxy-3-cyclohexene-1-carboxylate + CO2 (R08165, EC 2.2.1.9). Catalysed by 2-succinyl-5-enolpyruvyl-6-hydroxy-3-cyclohexene-1-carboxylate synthase: Sbal117_0277.
3) 2-Succinyl-5-enolpyruvyl-6-hydroxy-3-cyclohexene-1-carboxylate => (1R,6R)-6-Hydroxy-2-succinylcyclohexa-2,4-diene-1-carboxylate. 2-Succinyl-5-enolpyruvyl-6-hydroxy-3-cyclohexene-1-carboxylate <=> (1R,6R)-6-Hydroxy-2-succinylcyclohexa-2,4-diene-1-carboxylate + Pyruvate (R08166, EC 4.2.99.20). Catalysed by 2-succinyl-6-hydroxy-2,4-cyclohexadiene-1-carboxylate synthase: Sbal117_0276.
4) (1R,6R)-6-Hydroxy-2-succinylcyclohexa-2,4-diene-1-carboxylate => 2-Succinylbenzoate. 2-Succinylbenzoate + H2O <=> (1R,6R)-6-Hydroxy-2-succinylcyclohexa-2,4-diene-1-carboxylate (R04031, EC 4.2.1.113). Catalysed by o-succinylbenzoate synthase: Sbal117_0275.
5) 2-Succinylbenzoate => 2-Succinylbenzoyl-CoA. ATP + 2-Succinylbenzoate + CoA <=> AMP + Diphosphate + 2-Succinylbenzoyl-CoA (R04030, EC 6.2.1.26). Catalysed by o-succinylbenzoate---CoA ligase: Sbal117_0274.
6) 2-Succinylbenzoyl-CoA <=> 1,4-Dihydroxy-2-naphthoyl-CoA. 2-Succinylbenzoyl-CoA <=> 1,4-Dihydroxy-2-naphthoyl-CoA + H2O (R07263, EC 4.1.3.36). Catalysed by naphthoate synthase: Sbal117_4504.
7) 1,4-Dihydroxy-2-naphthoyl-CoA => 1,4-Dihydroxy-2-naphthoate. 1,4-Dihydroxy-2-naphthoyl-CoA + H2O <=> 1,4-Dihydroxy-2-naphthoate + CoA (R07262, EC 3.1.2.28). Catalysed by 1,4-dihydroxy-2-naphthoyl-CoA hydrolase: Sbal117_0988.
8) 1,4-Dihydroxy-2-naphthoate + all-trans-Polyprenyl diphosphate => Demethylmenaquinol. all-trans-Polyprenyl diphosphate + 1,4-Dihydroxy-2-naphthoate <=> Demethylmenaquinol + Diphosphate + CO2 (R10757, EC 2.5.1.74). Catalysed by 1,4-dihydroxy-2-naphthoate polyprenyltransferase: Sbal117_2960.
9) Demethylmenaquinol => Menaquinol. Demethylmenaquinol + S-Adenosyl-L-methionine <=> Menaquinol + S-Adenosyl-L-homocysteine (R09736, EC 2.1.1.163). Catalysed by demethylmenaquinone methyltransferase / 2-methoxy-6-polyprenyl-1,4-benzoquinol methylase: Sbal117_4054.

Ubiquinone biosynthesis, prokaryotes, chorismate (+ polyprenyl-PP) => ubiquinol (module M00117, complete in this genome)
1) Chorismate <=> 4-Hydroxybenzoate. 4-Hydroxybenzoate + Pyruvate <=> Chorismate (R01302, EC 4.1.3.40). Catalysed by chorismate lyase: Sbal117_4397.
2) 4-Hydroxybenzoate + all-trans-Polyprenyl diphosphate => 4-Hydroxy-3-polyprenylbenzoate. all-trans-Polyprenyl diphosphate + 4-Hydroxybenzoate <=> 4-Hydroxy-3-polyprenylbenzoate + Diphosphate (R05000, EC 2.5.1.39). Catalysed by 4-hydroxybenzoate polyprenyltransferase: Sbal117_0546.
3) 4-Hydroxy-3-polyprenylbenzoate => 2-Polyprenylphenol. 2-Polyprenylphenol + CO2 <=> 4-Hydroxy-3-polyprenylbenzoate (R04985, EC 4.1.1.98). Catalysed by 4-hydroxy-3-polyprenylbenzoate decarboxylase: Sbal117_0568; flavin prenyltransferase: Sbal117_0861.
4) 2-Polyprenylphenol => 2-Polyprenyl-6-hydroxyphenol. 2-Polyprenylphenol + NADPH + H+ + Oxygen <=> 2-Polyprenyl-6-hydroxyphenol + NADP+ + H2O (R08768, EC 1.14.13.240). Catalysed by 2-polyprenylphenol 6-hydroxylase: Sbal117_0754.
5) 2-Polyprenyl-6-hydroxyphenol => 2-Polyprenyl-6-methoxyphenol. 2-Polyprenyl-6-hydroxyphenol + S-Adenosyl-L-methionine <=> 2-Polyprenyl-6-methoxyphenol + S-Adenosyl-L-homocysteine (R08769, EC 2.1.1.222). Catalysed by 2-polyprenyl-6-hydroxyphenyl methylase / 3-demethylubiquinone-9 3-methyltransferase: Sbal117_2151.
6) 2-Polyprenyl-6-methoxyphenol => 2-Methoxy-6-all-trans-polyprenyl-1,4-benzoquinol. Reaction R12658.
7) 2-Methoxy-6-all-trans-polyprenyl-1,4-benzoquinol => 5-Methoxy-2-methyl-3-(all-trans-polyprenyl)benzene-1,4-diol. S-Adenosyl-L-methionine + 2-Methoxy-6-all-trans-polyprenyl-1,4-benzoquinol <=> S-Adenosyl-L-homocysteine + 5-Methoxy-2-methyl-3-(all-trans-polyprenyl)benzene-1,4-diol (R09737, EC 2.1.1.201). Catalysed by demethylmenaquinone methyltransferase / 2-methoxy-6-polyprenyl-1,4-benzoquinol methylase: Sbal117_4054.
8) 5-Methoxy-2-methyl-3-(all-trans-polyprenyl)benzene-1,4-diol => 3-Demethylubiquinol. 5-Methoxy-2-methyl-3-(all-trans-polyprenyl)benzene-1,4-diol + Reduced acceptor + Oxygen <=> 3-Demethylubiquinol + Acceptor + H2O (R12067, EC 1.14.99.60). Catalysed by 3-demethoxyubiquinol 3-hydroxylase: Sbal117_3396.
9) 3-Demethylubiquinol => Ubiquinol. S-Adenosyl-L-methionine + 3-Demethylubiquinol <=> S-Adenosyl-L-homocysteine + Ubiquinol (R12657, EC 2.1.1.64). Catalysed by 2-polyprenyl-6-hydroxyphenyl methylase / 3-demethylubiquinone-9 3-methyltransferase: Sbal117_2151.

Ubiquinone biosynthesis, O2-independent, prokaryotes, chorismate (+ polyprenyl-PP) => ubiquinol (module M00989, partly present)
1) Chorismate <=> 4-Hydroxybenzoate. Reaction R01302 (Sbal117_4397), as in step 1 of module M00117.
2) 4-Hydroxybenzoate + all-trans-Polyprenyl diphosphate => 4-Hydroxy-3-polyprenylbenzoate. Reaction R05000 (Sbal117_0546), as in step 2 of module M00117.
3) 4-Hydroxy-3-polyprenylbenzoate => 2-Polyprenylphenol. Reaction R04985 (Sbal117_0568, Sbal117_0861), as in step 3 of module M00117.
4) 2-Polyprenylphenol => 2-Polyprenyl-6-hydroxyphenol. 2-Polyprenylphenol + Prephenate + Acceptor <=> 2-Polyprenyl-6-hydroxyphenol + Phenylpyruvate + CO2 + Reduced acceptor (R13439, EC 1.97.1.15). Catalysed by 2-(all-trans-polyprenyl)phenol 6-hydroxylase (prephenate) UbiU: Sbal117_3338; 2-(all-trans-polyprenyl)phenol 6-hydroxylase (prephenate) UbiV: Sbal117_3339.
5) 2-Polyprenyl-6-hydroxyphenol => 2-Polyprenyl-6-methoxyphenol. Reaction R08769 (Sbal117_2151), as in step 5 of module M00117.
6) 2-Polyprenyl-6-methoxyphenol => 2-Methoxy-6-all-trans-polyprenyl-1,4-benzoquinol. 2-Polyprenyl-6-methoxyphenol + Prephenate + Acceptor <=> 2-Methoxy-6-all-trans-polyprenyl-1,4-benzoquinol + Phenylpyruvate + CO2 + Reduced acceptor (R13440, EC 1.97.1.15). Catalysed by 2-(all-trans-polyprenyl)phenol 6-hydroxylase (prephenate) UbiU: Sbal117_3338; 2-(all-trans-polyprenyl)phenol 6-hydroxylase (prephenate) UbiV: Sbal117_3339.
7) 2-Methoxy-6-all-trans-polyprenyl-1,4-benzoquinol => 5-Methoxy-2-methyl-3-(all-trans-polyprenyl)benzene-1,4-diol. Reaction R09737 (Sbal117_4054), as in step 7 of module M00117.
8) 5-Methoxy-2-methyl-3-(all-trans-polyprenyl)benzene-1,4-diol => 3-Demethylubiquinol. 5-Methoxy-2-methyl-3-(all-trans-polyprenyl)benzene-1,4-diol + Prephenate + Acceptor <=> 3-Demethylubiquinol + Phenylpyruvate + CO2 + Reduced acceptor (R13441, EC 1.97.1.15). Catalysed by 2-(all-trans-polyprenyl)phenol 6-hydroxylase (prephenate) UbiU: Sbal117_3338; 2-(all-trans-polyprenyl)phenol 6-hydroxylase (prephenate) UbiV: Sbal117_3339.
9) 3-Demethylubiquinol => Ubiquinol. Reaction R12657 (Sbal117_2151), as in step 9 of module M00117.

Further reactions
Links 2-Polyprenyl-3-methyl-6-methoxy-1,4-benzoquinone and 2-Polyprenyl-3-methyl-5-hydroxy-6-methoxy-1,4-benzoquinone. 2-Polyprenyl-3-methyl-6-methoxy-1,4-benzoquinone + Reduced acceptor + Oxygen <=> 2-Polyprenyl-3-methyl-5-hydroxy-6-methoxy-1,4-benzoquinone + Acceptor + H2O (R08775, EC 1.14.13.-). Catalysed by 3-demethoxyubiquinol 3-hydroxylase: Sbal117_3396.
3-(4-Hydroxyphenyl)pyruvate => Homogentisate. 3-(4-Hydroxyphenyl)pyruvate + Oxygen <=> Homogentisate + CO2 (R02521, EC 1.13.11.27). Catalysed by 4-hydroxyphenylpyruvate dioxygenase: Sbal117_2752.
2-Polyprenyl-6-methoxy-1,4-benzoquinone + S-Adenosyl-L-methionine <=> 2-Polyprenyl-3-methyl-6-methoxy-1,4-benzoquinone + S-Adenosyl-L-homocysteine (R08774). Catalysed by demethylmenaquinone methyltransferase / 2-methoxy-6-polyprenyl-1,4-benzoquinol methylase: Sbal117_4054.

Modules complete in this genome
Menaquinone biosynthesis, chorismate (+ polyprenyl-PP) => menaquinol (M00116)
Ubiquinone biosynthesis, prokaryotes, chorismate (+ polyprenyl-PP) => ubiquinol (M00117)
